One subsystem of Model Exported from COBRA Toolbox (emilpaulitz/PCM), a genome-scale metabolic model of an organism or community that the file does not name: 6 reactions and 3 genes.

1. beta-carotene 9-cis-all-trans isomerase
   beta-Carotene -> 9-cis-beta-Carotene  (chloroplast)
   Genes: At1g03055

2. beta-carotene 9-cis-all-trans isomerase (reversible)
   9-cis-beta-Carotene -> beta-Carotene  (chloroplast)
   Genes: At1g03055

3. 9-cis-beta-carotene:O2 oxidoreductase (9',10'-cleaving)
   O2, oxygen + 9-cis-beta-Carotene -> beta-Ionone + 9-cis-10'-Apo-beta-carotenal  (chloroplast)
   Genes: At2g44990

4. 9-cis-beta-carotene:O2 oxidoreductase (9',10'-cleaving) (reversible)
   beta-Ionone + 9-cis-10'-Apo-beta-carotenal -> O2, oxygen + 9-cis-beta-Carotene  (chloroplast)
   Genes: At2g44990

5. 9-cis-10'-apo-beta-carotenal:O2 oxidoreductase (14,15-cleaving, carlactone-forming)
   2 O2, oxygen + 9-cis-10'-Apo-beta-carotenal -> Carlactone + (2E,4E,6E)-7-Hydroxy-4-methylhepta-2,4,6-trienal  (chloroplast)
   Genes: At4g32810

6. 9-cis-10'-apo-beta-carotenal:O2 oxidoreductase (14,15-cleaving, carlactone-forming) (reversible)
   Carlactone + (2E,4E,6E)-7-Hydroxy-4-methylhepta-2,4,6-trienal -> 2 O2, oxygen + 9-cis-10'-Apo-beta-carotenal  (chloroplast)
   Genes: At4g32810

Subsystem: MetaCyc:5-deoxystrigol biosynthesis